One subsystem of bin30.mdl (vicru93/Community-scale-metabolic-modelling-in-AD), a genome-scale metabolic model of an organism or community that the file does not name: 54 reactions and 52 genes.
The model file names no subsystems; reactions are grouped by the subsystem or pathway that their identifiers have in BiGG, VMH, KEGG or MetaCyc, so a group may be only a fragment of its pathway.

- Adenylosuccinate <=> AMP + Fumarate in the cytosol. N6-(1,2-dicarboxyethyl)AMP AMP-lyase (fumarate-forming) (EC 4.3.2.2), encoded by bin30.fa_assembly.RAST.CDS.177 or bin30.fa_assembly.RAST.CDS.177.
- SAICAR <=> H+ + Fumarate + AICAR in the cytosol. 1-(5'-Phosphoribosyl)-5-amino-4-(N-succinocarboxamide)-imidazole AMP-lyase (EC 4.3.2.2), encoded by bin30.fa_assembly.RAST.CDS.177.
- 10-Formyltetrahydrofolate + AICAR <=> Tetrahydrofolate + FAICAR in the cytosol. 10-Formyltetrahydrofolate:5'-phosphoribosyl-5-amino-4-imidazolecarboxamide formyltransferase (EC 2.1.2.3), encoded by bin30.fa_assembly.RAST.CDS.412.
- H2O + IMP <=> FAICAR in the cytosol. IMP 1,2-hydrolase (decyclizing) (EC 3.5.4.10, 2.1.2.3), encoded by bin30.fa_assembly.RAST.CDS.412.
- H2O + XTP => PPi + 2 H+ + XMP in the cytosol. XTP pyrophosphohydrolase (EC 3.6.1.19, 3.6.1.-, 3.6.1.66), encoded by bin30.fa_assembly.RAST.CDS.1475.
- H2O + ATP + L-Glutamine + XMP => PPi + AMP + L-Glutamate + 3 H+ + GMP in the cytosol. Xanthosine-5'-phosphate:L-glutamine amido-ligase (AMP-forming) (EC 6.3.5.2), encoded by bin30.fa_assembly.RAST.CDS.1763 or bin30.fa_assembly.RAST.CDS.1763.
- H2O + GMP => Phosphate + Guanosine in the cytosol. Guanosine 5'-monophosphate phosphohydrolase (EC 3.1.3.5), encoded by (bin30.fa_assembly.RAST.CDS.739_mRNA and bin30.fa_assembly.RAST.CDS.739) or (bin30.fa_assembly.RAST.CDS.377 and bin30.fa_assembly.RAST.CDS.377_mRNA).
- Phosphate + Guanosine <=> Guanine + Ribose 1-phosphate in the cytosol. guanosine:phosphate alpha-D-ribosyltransferase (EC 2.4.2.1, 2.4.2.15), encoded by bin30.fa_assembly.RAST.CDS.1548 and bin30.fa_assembly.RAST.CDS.1548_mRNA.
- PRPP + Guanine => PPi + H+ + GMP in the cytosol. GMP:diphosphate 5-phospho-alpha-D-ribosyltransferase (EC 2.4.2.7, 2.4.2.8, 2.4.2.22), encoded by bin30.fa_assembly.RAST.CDS.51_mRNA and bin30.fa_assembly.RAST.CDS.51.
- ATP + H+ + GMP <=> ADP + GDP in the cytosol. ATP:GMP phosphotransferase (EC 2.7.4.8), encoded by bin30.fa_assembly.RAST.CDS.1399_mRNA and bin30.fa_assembly.RAST.CDS.1399.
- Phosphate + Deoxyguanosine <=> Guanine + deoxyribose-1-phosphate in the cytosol. Deoxyguanosine:orthophosphate ribosyltransferase (EC 2.4.2.1, 2.4.2.4), encoded by bin30.fa_assembly.RAST.CDS.1548 and bin30.fa_assembly.RAST.CDS.1548_mRNA.
- H2O + H+ + Guanine => NH3 + XAN in the cytosol. Guanine aminohydrolase (EC 3.5.4.3), encoded by bin30.fa_assembly.RAST.CDS.878.
- H2O + NAD + HYXN <=> NADH + H+ + XAN in the cytosol. hypoxanthine:NAD+ oxidoreductase (EC 1.17.1.4), encoded by bin30.fa_assembly.RAST.CDS.1823 and bin30.fa_assembly.RAST.CDS.1127_mRNA and bin30.fa_assembly.RAST.CDS.1126 and bin30.fa_assembly.RAST.CDS.753 and bin30.fa_assembly.RAST.CDS.1127 and bin30.fa_assembly.RAST.CDS.1126_mRNA and bin30.fa_assembly.RAST.CDS.1125 and bin30.fa_assembly.RAST.CDS.1125_mRNA and bin30.fa_assembly.RAST.CDS.1136 and bin30.fa_assembly.RAST.CDS.1823_mRNA.
- H2O + NAD + XAN => NADH + H+ + Urate in the cytosol. xanthine:NAD+ oxidoreductase (EC 1.17.1.4, 1.1.1.204), encoded by bin30.fa_assembly.RAST.CDS.1823 and bin30.fa_assembly.RAST.CDS.1127_mRNA and bin30.fa_assembly.RAST.CDS.1126 and bin30.fa_assembly.RAST.CDS.753 and bin30.fa_assembly.RAST.CDS.1127 and bin30.fa_assembly.RAST.CDS.1126_mRNA and bin30.fa_assembly.RAST.CDS.1125 and bin30.fa_assembly.RAST.CDS.1125_mRNA and bin30.fa_assembly.RAST.CDS.1136 and bin30.fa_assembly.RAST.CDS.1823_mRNA.
- PRPP + XAN => PPi + H+ + XMP in the cytosol. XMP:pyrophosphate phosphoribosyltransferase (EC 2.4.2.8, 2.4.2.22), encoded by bin30.fa_assembly.RAST.CDS.1874 and bin30.fa_assembly.RAST.CDS.1874_mRNA.
- H2O + XMP => Phosphate + Xanthosine in the cytosol. Xanthosine 5'-phosphate phosphohydrolase (EC 3.1.3.5), encoded by (bin30.fa_assembly.RAST.CDS.739_mRNA and bin30.fa_assembly.RAST.CDS.739) or (bin30.fa_assembly.RAST.CDS.377 and bin30.fa_assembly.RAST.CDS.377_mRNA).
- Phosphate + Xanthosine <=> XAN + Ribose 1-phosphate in the cytosol. Xanthosine:orthophosphate ribosyltransferase (EC 2.4.2.-, 2.4.2.1), encoded by bin30.fa_assembly.RAST.CDS.1548 and bin30.fa_assembly.RAST.CDS.1548_mRNA.
- Phosphate + Inosine <=> HYXN + Ribose 1-phosphate in the cytosol. inosine:phosphate alpha-D-ribosyltransferase (EC 2.4.2.1, 2.4.2.15), encoded by bin30.fa_assembly.RAST.CDS.1548 and bin30.fa_assembly.RAST.CDS.1548_mRNA.
- PRPP + HYXN => PPi + H+ + IMP in the cytosol. IMP:diphosphate phospho-D-ribosyltransferase (EC 2.4.2.8), encoded by bin30.fa_assembly.RAST.CDS.51_mRNA and bin30.fa_assembly.RAST.CDS.51.
- H2O + IMP => Phosphate + Inosine in the cytosol. Inosine 5'-monophosphate phosphohydrolase (EC 3.1.3.99, 3.1.3.5), encoded by (bin30.fa_assembly.RAST.CDS.739_mRNA and bin30.fa_assembly.RAST.CDS.739) or (bin30.fa_assembly.RAST.CDS.377 and bin30.fa_assembly.RAST.CDS.377_mRNA).
- Phosphate + Deoxyinosine <=> HYXN + deoxyribose-1-phosphate in the cytosol. Deoxyinosine:orthophosphate ribosyltransferase (EC 2.4.2.1, 2.4.2.4), encoded by bin30.fa_assembly.RAST.CDS.1548 and bin30.fa_assembly.RAST.CDS.1548_mRNA.
- Phosphate + Deoxyadenosine <=> Adenine + deoxyribose-1-phosphate in the cytosol. Deoxyadenosine:orthophosphate ribosyltransferase (EC 2.4.2.1), encoded by bin30.fa_assembly.RAST.CDS.1548 and bin30.fa_assembly.RAST.CDS.1548_mRNA.
- H2O + H+ + Adenine => NH3 + HYXN in the cytosol. Adenine aminohydrolase (EC 3.5.4.2), encoded by bin30.fa_assembly.RAST.CDS.614 and bin30.fa_assembly.RAST.CDS.614_mRNA.
- Phosphate + Adenosine <=> Adenine + Ribose 1-phosphate in the cytosol. Adenosine:phosphate alpha-D-ribosyltransferase (EC 2.4.2.1), encoded by bin30.fa_assembly.RAST.CDS.1548 and bin30.fa_assembly.RAST.CDS.1548_mRNA.
- H2O + Guanosine 3',5'-bis(diphosphate) => PPi + GDP in the cytosol. guanosine-3',5'-bis(diphosphate) 3'-diphosphohydrolase (EC 3.1.7.2), encoded by bin30.fa_assembly.RAST.CDS.1118.
- ATP + AMP + H+ <=> 2 ADP in the cytosol. ATP:AMP phosphotransferase (EC 2.7.4.3), encoded by bin30.fa_assembly.RAST.CDS.625 and bin30.fa_assembly.RAST.CDS.625_mRNA.
- GTP + trdrd => H2O + dGTP + trdox in the cytosol. 2'-Deoxyguanosine 5'-triphosphate:oxydized-thioredoxin 2'-oxidoreductase (EC 1.17.4.2), encoded by bin30.fa_assembly.RAST.CDS.1363 and bin30.fa_assembly.RAST.CDS.1363_mRNA.
- Pyruvate + dGTP <=> Phosphoenolpyruvate + H+ + dGDP in the cytosol. dGTP:pyruvate 2-O-phosphotransferase (EC 2.7.1.40), encoded by bin30.fa_assembly.RAST.CDS.57 and bin30.fa_assembly.RAST.CDS.57_mRNA.
- Pyruvate + dATP <=> Phosphoenolpyruvate + H+ + dADP in the cytosol. dATP:pyruvate 2-O-phosphotransferase (EC 2.7.1.40), encoded by bin30.fa_assembly.RAST.CDS.57 and bin30.fa_assembly.RAST.CDS.57_mRNA.
- ATP + H+ + dAMP <=> ADP + dADP in the cytosol. ATP:dAMP phosphotransferase (EC 2.7.4.3, 2.7.4.11), encoded by bin30.fa_assembly.RAST.CDS.625 and bin30.fa_assembly.RAST.CDS.625_mRNA.
- ATP + dADP <=> ADP + dATP in the cytosol. ATP:dADP phosphotransferase (EC 2.7.4.6), encoded by bin30.fa_assembly.RAST.CDS.1742_mRNA and bin30.fa_assembly.RAST.CDS.1742.
- ATP + H+ + dGMP <=> ADP + dGDP in the cytosol. ATP:(d)GMP phosphotransferase (EC 2.7.4.12, 2.7.4.8), encoded by bin30.fa_assembly.RAST.CDS.1399_mRNA and bin30.fa_assembly.RAST.CDS.1399.
- ATP + dGDP <=> ADP + dGTP in the cytosol. ATP:dGDP phosphotransferase (EC 2.7.4.6), encoded by bin30.fa_assembly.RAST.CDS.1742_mRNA and bin30.fa_assembly.RAST.CDS.1742.
- H2O + dGTP => PPi + 2 H+ + dGMP in the cytosol. 2'-Deoxyguanosine 5'-triphosphate diphosphohydrolase (EC 3.6.1.19, 3.6.1.-), encoded by bin30.fa_assembly.RAST.CDS.842 and bin30.fa_assembly.RAST.CDS.842_mRNA.
- H2O + dGMP => Phosphate + Deoxyguanosine in the cytosol. 2'-Deoxyguanosine 5'-monophosphate phosphohydrolase (EC 3.1.3.5), encoded by (bin30.fa_assembly.RAST.CDS.739_mRNA and bin30.fa_assembly.RAST.CDS.739) or (bin30.fa_assembly.RAST.CDS.377 and bin30.fa_assembly.RAST.CDS.377_mRNA).
- ATP + GDP <=> ADP + GTP in the cytosol. ATP:GDP phosphotransferase (EC 2.7.4.6), encoded by bin30.fa_assembly.RAST.CDS.1742_mRNA and bin30.fa_assembly.RAST.CDS.1742.
- H2O + AMP => Phosphate + Adenosine in the cytosol. Adenosine 5'-monophosphate phosphohydrolase (EC 3.1.3.5), encoded by bin30.fa_assembly.RAST.CDS.739_mRNA and bin30.fa_assembly.RAST.CDS.739.
- H2O + AppppA <=> ATP + AMP + H+ in the cytosol. P1,P4-bis(5'-adenosyl)-tetraphosphate adenylohydrolase (EC 3.6.1.17, 3.6.1.61), encoded by bin30.fa_assembly.RAST.CDS.797.
- ATP + IDP <=> ADP + ITP in the cytosol. ATP:IDP phosphotransferase (EC 2.7.4.6), encoded by bin30.fa_assembly.RAST.CDS.1742_mRNA and bin30.fa_assembly.RAST.CDS.1742.
- H2O + ITP => PPi + 2 H+ + IMP in the cytosol. Inosine 5'-triphosphate pyrophosphohydrolase (EC 3.6.1.19, 3.6.1.-, 3.6.1.8), encoded by bin30.fa_assembly.RAST.CDS.1475.
- ADP + trdrd => H2O + dADP + trdox in the cytosol. 2'-Deoxyadenosine 5'-diphosphate:oxidized-thioredoxin 2'-oxidoreductase (EC 1.17.4.1), encoded by bin30.fa_assembly.RAST.CDS.264 and bin30.fa_assembly.RAST.CDS.264_mRNA.
- Pyruvate + GTP => GDP + Phosphoenolpyruvate + H+ in the cytosol. GTP:pyruvate 2-O-phosphotransferase (EC 2.7.1.40), encoded by bin30.fa_assembly.RAST.CDS.57 and bin30.fa_assembly.RAST.CDS.57_mRNA.
- ATP + GTP => AMP + 2 H+ + Guanosine 5'-triphosphate,3'-diphosphate in the cytosol. ATP:GTP 3'-diphosphotransferase (EC 2.7.6.5), encoded by bin30.fa_assembly.RAST.CDS.1118 or (bin30.fa_assembly.RAST.CDS.1326 and bin30.fa_assembly.RAST.CDS.1326_mRNA).
- H2O + GTP => Phosphate + GDP + H+ in the cytosol. GTP phosphohydrolase (vesicle-releasing) (EC 3.6.1.5, 3.6.5.5, 3.6.5.4, 3.6.5.2, 3.6.5.6, 3.6.1.15, 3.6.5.1, 3.6.5.3), encoded by bin30.fa_assembly.RAST.CDS.834_mRNA and bin30.fa_assembly.RAST.CDS.401 and bin30.fa_assembly.RAST.CDS.401_mRNA and bin30.fa_assembly.RAST.CDS.834.
- H2O + dAMP => Phosphate + Deoxyadenosine in the cytosol. 2'-Deoxyadenosine 5'-monophosphate phosphohydrolase (EC 3.1.3.5), encoded by (bin30.fa_assembly.RAST.CDS.739_mRNA and bin30.fa_assembly.RAST.CDS.739) or (bin30.fa_assembly.RAST.CDS.377 and bin30.fa_assembly.RAST.CDS.377_mRNA).
- H2O + GTP => PPi + 2 H+ + GMP in the cytosol. GTP diphosphohydrolase (diphosphate-forming) (EC 3.6.1.19, 3.6.1.8), encoded by bin30.fa_assembly.RAST.CDS.842 and bin30.fa_assembly.RAST.CDS.842_mRNA.
- GDP + trdrd => H2O + dGDP + trdox in the cytosol. 2'-Deoxyguanosine 5'-diphosphate:oxidized-thioredoxin 2'-oxidoreductase (EC 1.17.4.1), encoded by bin30.fa_assembly.RAST.CDS.2139 or (bin30.fa_assembly.RAST.CDS.264 and bin30.fa_assembly.RAST.CDS.264_mRNA).
- ATP + CO2 + NH3 <=> ADP + 2 H+ + Carbamoylphosphate in the cytosol. ATP:carbamate phosphotransferase (EC 2.7.2.2), encoded by bin30.fa_assembly.RAST.CDS.1187 and bin30.fa_assembly.RAST.CDS.1187_mRNA.
- H2O + ATP => PPi + AMP + 2 H+ in the cytosol. ATP diphosphohydrolase (diphosphate-forming) (EC 3.6.1.8), encoded by bin30.fa_assembly.RAST.CDS.842 and bin30.fa_assembly.RAST.CDS.842_mRNA.
- ATP + dIDP <=> ADP + dITP in the cytosol. ATP:dIDP phosphotransferase (EC 2.7.4.6), encoded by bin30.fa_assembly.RAST.CDS.1742_mRNA and bin30.fa_assembly.RAST.CDS.1742.
- H2O + dITP => PPi + 2 H+ + dIMP in the cytosol. 2'-Deoxyinosine-5'-triphosphate pyrophosphohydrolase (EC 3.6.1.19, 3.6.1.-), encoded by bin30.fa_assembly.RAST.CDS.1475.
- ATP + trdrd => H2O + dATP + trdox in the cytosol. 2'-Deoxyadenosine 5'-triphosphate:oxydized-thioredoxin 2'-oxidoreductase (EC 1.17.4.2), encoded by bin30.fa_assembly.RAST.CDS.1363 and bin30.fa_assembly.RAST.CDS.1363_mRNA.
- 5-Hydroxy-2-oxo-4-ureido-2,5-dihydro-1H-imidazole-5-carboxylate => CO2 + (R)-Allantoin in the cytosol. rxn04457, no gene assigned.
- ATP + H2O => ADP + Phosphate + H+ in the cytosol. ATP hydrolysis (EC 3.6.4.6, 3.6.3.25, 3.6.3.15, 3.6.3.1, 3.6.3.37, 3.6.4.13, 3.6.3.30, 3.6.4.10, 3.6.4.11, 3.6.3.32, 3.6.3.3, 3.6.3.16, 3.6.1.5, 3.6.3.43, 3.6.3.5, 3.6.3.17, 3.6.3.38, 3.6.3.42, 3.6.3.54, 3.6.3.41, 3.6.3.24, 3.6.3.7, 3.6.4.8, 3.6.3.9, 3.6.3.11, 3.6.3.26, 3.6.3.23, 3.6.3.29, 3.6.3.27, 3.6.3.49, 3.6.3.36, 3.6.3.44, 3.6.1.8, 3.6.4.5, 3.6.3.53, 3.6.1.3, 3.6.3.22, 3.6.3.4, 3.6.3.8, 3.6.4.4, 3.6.3.14, 3.6.4.2, 3.6.1.15, 3.6.3.51, 3.6.4.12, 3.6.3.18, 3.6.3.20, 3.6.3.35, 3.6.3.40, 3.6.3.55, 3.6.3.46, 3.6.3.50, 3.6.3.10, 3.6.3.12, 3.6.3.28, 3.6.4.7, 3.6.3.52, 3.6.3.19, 3.6.3.21, 3.6.3.39, 3.6.4.3, 3.6.4.9, 3.6.3.31, 3.6.3.34, 3.6.3.48, 3.6.4.1, 3.6.3.2, 3.6.3.47, 3.6.3.6, 3.6.3.33), no gene assigned.

Subsystem: Purine metabolism